SRR9274852.asm1 (Gibbons-Lab/2021_microbiome_course_data): Iron uptake and metabolism
Organism: an organism or community that the file does not name
6 reactions and 3 genes.
The model file names no subsystems; reactions are grouped by the subsystem or pathway that their identifiers have in BiGG, VMH, KEGG or MetaCyc, so a group may be only a fragment of its pathway.

1. Iron transport from ferric dicitrate via ABC system  periplasm (FE3DCIT2abcpp)
   ATP [cytosol] + Fe(III)dicitrate [periplasm] + H2O [cytosol] → ADP [cytosol] + Fe(III)dicitrate [cytosol] + H+ [cytosol] + Phosphate [cytosol]
   Genes: k141_31_20 or k141_42_13

2. Ferric dicitrate chelation (FE3DCITCH)
   2 Citrate + Iron (Fe3+) ⇌ Fe(III)dicitrate  (cytosol)
   Genes: none (spontaneous)

3. Ferrypioverdine  Pputida specific  Ton dependent transport (FE3PYOVD2tonex)
   Ferrypyoverdine P putida KT2440 specific [extracellular space] + H+ [periplasm] → Ferrypyoverdine P putida KT2440 specific [periplasm] + H+ [cytosol]

4. Ferrypyoverdine  dissociation reduction  Pputida specific (FE3PYOVDDR2)
   2 Ferrypyoverdine P putida KT2440 specific + Reduced pyrroloquinoline-quinone ⇌ 2 Fe2+ + 2 H+ + Pyrroloquinoline-quinone + 2 Pyoverdine P putida specific  (periplasm)

5. Pyoverdine export system (PYOVD2tex)
   ATP [cytosol] + H2O [cytosol] + Pyoverdine P putida specific [periplasm] → ADP [cytosol] + H+ [cytosol] + Phosphate [cytosol] + Pyoverdine P putida specific [extracellular space]
   Genes: k141_18_43

6. Ferripyoverdine complex formation  P putida KT2440 specific (FE3PYOVDL2)
   Iron (Fe3+) + Pyoverdine P putida specific ⇌ Ferrypyoverdine P putida KT2440 specific  (extracellular space)
   Genes: none (spontaneous)